Bile acid metabolism in Escherichia coli str. K-12 substr. MG1655
Subsystem of AGORA 1.03 Escherichia coli str. K-12 substr. MG1655, a genome-scale metabolic model of Escherichia coli str. K-12 substr. MG1655. It holds 3 reactions and 1 gene.

1. 7-alpha-hydroxysteroid dehydrogenase
   Cholate + NAD+ <-> 3alpha,12alpha-Dihydroxy-7-oxo-5beta-cholanate + H+ + NADH  (cytosol)
   Genes: 511145.12.peg.1690

2. 7-alpha hydroxysteroid dehydrogenase, NAD+ dependent, cholate specific
   Cholate [extracellular space] + NAD+ [cytosol] <-> 3alpha,12alpha-Dihydroxy-7-oxo-5beta-cholanate [extracellular space] + H+ [cytosol] + NADH [cytosol]
   Genes: 511145.12.peg.1690

3. 7-alpha hydroxysteroid dehydrogenase, NAD+ dependent, chenodeoxycholate specific
   chenodeoxycholate [extracellular space] + NAD+ [cytosol] <-> 7-Dehydrochenodeoxycholate [extracellular space] + H+ [cytosol] + NADH [cytosol]
   Genes: 511145.12.peg.1690